946 (emmaatlls/git_repository_emma): Aromatic Compound degradation
Organism: an organism or community that the file does not name
8 reactions and 6 genes.
The model file names no subsystems; reactions are grouped by the subsystem or pathway that their identifiers have in BiGG, VMH, KEGG or MetaCyc, so a group may be only a fragment of its pathway.

- ATP + Benzoate + CoA + 4 H+ => AMP + Benzoyl-CoA + Diphosphate in the cytosol. Benzoate CoA ligase (EC 6.2.1.25), encoded by DJGOON_01876.
- CoA + 4 H+ + O-Succinylbenzoyl-CoA <=> Benzoyl-CoA + Succinyl-CoA in the cytosol. Benzoylsuccinyl-CoA thiolase, encoded by DJGOON_06113.
- 4-Hydroxybenzoate + Succinyl-CoA <=> 4 hydroxybenoyl CoA + Succinate in the cytosol. Succinyl:4-hydroxybenzoate CoA transferase, no gene assigned.
- 4-Hydroxy-benzyl alcohol [periplasm] + Menaquinone 8 [cytosol] => 4-Hydroxybenzaldehyde [periplasm] + Menaquinol 8 [cytosol]. P-cresol methylhydroxylase / 4-hydroxybenzyl alcohol dehydrogenase(membrane bound, enzyme), encoded by DJGOON_03900.
- H2O + E-Phenylitaconyl-CoA <=> (Hydroxymethylphenyl)succinyl-CoA in the cytosol. Phenylitaconyl-CoA hydratase (EC 4.2.1.-), encoded by DJGOON_06110.
- (Hydroxymethylphenyl)succinyl-CoA + NAD+ <=> H+ + NADH + O-Succinylbenzoyl-CoA in the cytosol. 2-[hydroxy(phenyl)methyl]-succinyl-CoA dehydrogenase, encoded by DJGOON_06112.
- 4-Hydroxybenzaldehyde + H2O + NAD+ <=> 4-Hydroxybenzoate + 2 H+ + NADH in the cytosol. 4-hydroxybenzaldehyde dehydrogenase (EC 1.2.1.28, 1.2.1.64), encoded by DJGOON_00069.
- 4-Hydroxybenzoate + ATP + CoA => 4 hydroxybenoyl CoA + AMP + Diphosphate in the cytosol. 4-hydroxybenzoate--coenzyme A ligase (EC 6.2.1.27), encoded by DJGOON_01876.